beta-Alanine metabolism in Clostridium perfringens
Subsystem of 1502.338 (emmamglass/PATHGENN), a genome-scale metabolic model of Clostridium perfringens. It holds 3 reactions and 3 genes.
The model file names no subsystems; reactions are grouped by the subsystem or pathway that their identifiers have in BiGG, VMH, KEGG or MetaCyc, so a group may be only a fragment of its pathway.
Gene identifiers with a prefix, such as boz:DBV39_08730, appear to be sequence matches in KEGG and can belong to other species.

reaction | equation | compartment | EC | gene rule | PMID
Propanoyl-Coa:(Acceptor) 2,3-Oxidoreductase | Acrylyl-CoA + FADH2 => FAD + Propionyl-CoA | cytosol | 1.3.99.3 | boz:DBV39_08730 | -
3-aminopropanal:NAD+ oxidoreductase | 3-Aminopropanal + H2O + NAD <=> beta-Alanine + NADH + 2 H+ | cytosol | 1.2.1.-, 1.2.1.19, 1.2.1.3 | cpf:CPF_2610 | -
L-Aspartate 1-Carboxy-Lyase (Beta-Alanine-Forming) | L-Aspartate + H+ => beta-Alanine + CO2 | cytosol | 4.1.1.11, 4.1.1.15 | cpe:CPE2058 | -